# Metabolic pathways - Paenibacillus beijingensis (part 2 of 8)
KEGG pathway pbj01100
Organism: Paenibacillus beijingensis (Prokaryotes > Bacteria > Bacilli > Paenibacillus)
Genes are placed on KEGG's reference pathway by orthology. The organism may not use every step.

Histidine biosynthesis, PRPP => histidine (module M00026, complete in this genome):
(9) L-Histidinol <=> L-Histidinal. L-Histidinol + NAD+ <=> L-Histidinal + NADH + H+ (R03012, EC 1.1.1.23). Catalysed by histidinol dehydrogenase: VN24_05795, VN24_11085.
(10) L-Histidinal <=> L-Histidine. L-Histidinal + H2O + NAD+ <=> L-Histidine + NADH + H+ (R01163, EC 1.1.1.23). Catalysed by histidinol dehydrogenase: VN24_05795, VN24_11085.

Glycolysis (Embden-Meyerhof pathway), glucose => pyruvate (module M00001, complete in this genome):
(1) alpha-D-Glucose <=> alpha-D-Glucose 6-phosphate. ATP + alpha-D-Glucose <=> ADP + alpha-D-Glucose 6-phosphate (R01786, EC 2.7.1.2). Catalysed by glucokinase: VN24_01010, VN24_04370, VN24_06690, VN24_09220, VN24_11145, VN24_15060.
(2) alpha-D-Glucose 6-phosphate <=> D-Fructose 6-phosphate. Reaction R13199 (VN24_02780), as in step 9 of module M00004.
(3) D-Fructose 6-phosphate <=> D-Fructose 1,6-bisphosphate. ATP + D-Fructose 6-phosphate <=> ADP + D-Fructose 1,6-bisphosphate (R00756, EC 2.7.1.11). Catalysed by 6-phosphofructokinase 1: VN24_00485.
(4) D-Fructose 1,6-bisphosphate <=> Glycerone phosphate + D-Glyceraldehyde 3-phosphate (R01068, EC 4.1.2.13). Catalysed by fructose-bisphosphate aldolase, class II: kbaY (VN24_10920).
(5) Glycerone phosphate <=> D-Glyceraldehyde 3-phosphate. D-Glyceraldehyde 3-phosphate <=> Glycerone phosphate (R01015, EC 5.3.1.1). Catalysed by triosephosphate isomerase (TIM): tpiA (VN24_11205).
(6) D-Glyceraldehyde 3-phosphate <=> 3-Phospho-D-glyceroyl phosphate. D-Glyceraldehyde 3-phosphate + Orthophosphate + NAD+ <=> 3-Phospho-D-glyceroyl phosphate + NADH + H+ (R01061, EC 1.2.1.12). Catalysed by glyceraldehyde 3-phosphate dehydrogenase (phosphorylating): VN24_06360, VN24_11195.
(7) 3-Phospho-D-glyceroyl phosphate <=> 3-Phospho-D-glycerate. ATP + 3-Phospho-D-glycerate <=> ADP + 3-Phospho-D-glyceroyl phosphate (R01512, EC 2.7.2.3). Catalysed by phosphoglycerate kinase: pgk (VN24_11200).
(8) 3-Phospho-D-glycerate <=> 2-Phospho-D-glycerate. 2-Phospho-D-glycerate <=> 3-Phospho-D-glycerate (R01518, EC 5.4.2.11, 5.4.2.12). Catalysed by 2,3-bisphosphoglycerate-independent phosphoglycerate mutase: VN24_11210; 2,3-bisphosphoglycerate-dependent phosphoglycerate mutase: VN24_24645.
(9) 2-Phospho-D-glycerate <=> Phosphoenolpyruvate. 2-Phospho-D-glycerate <=> Phosphoenolpyruvate + H2O (R00658, EC 4.2.1.11). Catalysed by enolase 1/2/3: eno (VN24_11215).
(10) Phosphoenolpyruvate <=> Pyruvate. ATP + Pyruvate <=> ADP + Phosphoenolpyruvate (R00200, EC 2.7.1.40). Catalysed by pyruvate kinase: VN24_00675, VN24_17320.

Lysine biosynthesis, acetyl-DAP pathway, aspartate => lysine (module M00525, complete in this genome):
(1) L-Aspartate <=> 4-Phospho-L-aspartate. ATP + L-Aspartate <=> ADP + 4-Phospho-L-aspartate (R00480, EC 2.7.2.4). Catalysed by aspartate kinase: VN24_21145, VN24_25325.
(2) 4-Phospho-L-aspartate <=> L-Aspartate 4-semialdehyde. L-Aspartate 4-semialdehyde + Orthophosphate + NADP+ <=> 4-Phospho-L-aspartate + NADPH + H+ (R02291, EC 1.2.1.11). Catalysed by aspartate-semialdehyde dehydrogenase: VN24_21140, VN24_22800.
(3) L-Aspartate 4-semialdehyde <=> (2S,4S)-4-Hydroxy-2,3,4,5-tetrahydrodipicolinate. L-Aspartate 4-semialdehyde + Pyruvate <=> (2S,4S)-4-Hydroxy-2,3,4,5-tetrahydrodipicolinate + H2O (R10147, EC 4.3.3.7). Catalysed by 4-hydroxy-tetrahydrodipicolinate synthase: VN24_09550, VN24_21150.
(4) (2S,4S)-4-Hydroxy-2,3,4,5-tetrahydrodipicolinate <=> 2,3,4,5-Tetrahydrodipicolinate. 2,3,4,5-Tetrahydrodipicolinate + NAD+ + H2O <=> (2S,4S)-4-Hydroxy-2,3,4,5-tetrahydrodipicolinate + NADH + H+ (R04198, EC 1.17.1.8). Catalysed by 4-hydroxy-tetrahydrodipicolinate reductase: VN24_24585. Alternatively: 2,3,4,5-Tetrahydrodipicolinate + NADP+ + H2O <=> (2S,4S)-4-Hydroxy-2,3,4,5-tetrahydrodipicolinate + NADPH + H+ (R04199, EC 1.17.1.8). Catalysed by 4-hydroxy-tetrahydrodipicolinate reductase: VN24_24585.
(5) 2,3,4,5-Tetrahydrodipicolinate <=> N-Acetyl-L-2-amino-6-oxopimelate. 2,3,4,5-Tetrahydrodipicolinate + Acetyl-CoA + H2O <=> N-Acetyl-L-2-amino-6-oxopimelate + CoA (R04364, EC 2.3.1.89). Catalysed by tetrahydrodipicolinate N-acetyltransferase: VN24_08895.
(6) N-Acetyl-L-2-amino-6-oxopimelate <=> N6-Acetyl-LL-2,6-diaminoheptanedioate. N6-Acetyl-LL-2,6-diaminoheptanedioate + 2-Oxoglutarate <=> N-Acetyl-L-2-amino-6-oxopimelate + L-Glutamate (R04467, EC 2.6.1.-). Catalysed by aminotransferase: VN24_08885.
(7) N6-Acetyl-LL-2,6-diaminoheptanedioate <=> LL-2,6-Diaminoheptanedioate. N6-Acetyl-LL-2,6-diaminoheptanedioate + H2O <=> Acetate + LL-2,6-Diaminoheptanedioate (R02733, EC 3.5.1.47). Catalysed by N-acetyldiaminopimelate deacetylase: VN24_08890.
(8) LL-2,6-Diaminoheptanedioate <=> meso-2,6-Diaminoheptanedioate (R02735, EC 5.1.1.7). Catalysed by diaminopimelate epimerase: VN24_20095.
(9) meso-2,6-Diaminoheptanedioate <=> L-Lysine. meso-2,6-Diaminoheptanedioate <=> L-Lysine + CO2 (R00451, EC 4.1.1.20). Catalysed by diaminopimelate decarboxylase: VN24_25040.

Methionine biosynthesis, aspartate => homoserine => methionine (module M00017, complete in this genome):
(1) L-Aspartate <=> 4-Phospho-L-aspartate. Reaction R00480 (VN24_21145, VN24_25325), as in step 1 of module M00525.
(2) 4-Phospho-L-aspartate <=> L-Aspartate 4-semialdehyde. Reaction R02291 (VN24_21140, VN24_22800), as in step 2 of module M00525.
(3) L-Aspartate 4-semialdehyde <=> L-Homoserine. L-Homoserine + NAD+ <=> L-Aspartate 4-semialdehyde + NADH + H+ (R01773, EC 1.1.1.3). Catalysed by homoserine dehydrogenase: VN24_07055, VN24_17805. Alternatively: L-Homoserine + NADP+ <=> L-Aspartate 4-semialdehyde + NADPH + H+ (R01775, EC 1.1.1.3). Catalysed by homoserine dehydrogenase: VN24_07055, VN24_17805.
(4) L-Homoserine <=> O-Succinyl-L-homoserine. Succinyl-CoA + L-Homoserine <=> CoA + O-Succinyl-L-homoserine (R01777, EC 2.3.1.46). Catalysed by homoserine O-succinyltransferase/O-acetyltransferase: VN24_16240.
(5) O-Succinyl-L-homoserine <=> L-Cystathionine. O-Succinyl-L-homoserine + L-Cysteine <=> L-Cystathionine + Succinate (R03260, EC 2.5.1.48). Catalysed by cystathionine gamma-synthase: VN24_07060, VN24_16245, VN24_22310.
(6) From the product of step 3: L-Homoserine <=> O-Phospho-L-homoserine. ATP + L-Homoserine <=> ADP + O-Phospho-L-homoserine (R01771, EC 2.7.1.39). Catalysed by homoserine kinase: VN24_17810.
(7) O-Phospho-L-homoserine <=> L-Cystathionine. Reaction R13363. No gene is listed for this step.
(8) L-Cystathionine <=> L-Homocysteine. L-Cystathionine + H2O <=> L-Homocysteine + Ammonia + Pyruvate (R01286, EC 4.4.1.13). Catalysed by cysteine-S-conjugate beta-lyase: VN24_16250; cysteine-S-conjugate beta-lyase: VN24_11350.
(9) L-Homocysteine <=> L-Methionine. 5-Methyltetrahydrofolate + L-Homocysteine <=> Tetrahydrofolate + L-Methionine (R00946, EC 2.1.1.13). Catalysed by 5-methyltetrahydrofolate--homocysteine methyltransferase: VN24_24115; methionine synthase / methylenetetrahydrofolate reductase (NADH): VN24_20100. Alternatively: 5-Methyltetrahydropteroyltri-L-glutamate + L-Homocysteine <=> Tetrahydropteroyltri-L-glutamate + L-Methionine (R04405, EC 2.1.1.14). Catalysed by 5-methyltetrahydropteroyltriglutamate--homocysteine methyltransferase: VN24_22815.

Pimeloyl-ACP biosynthesis, BioC-BioH pathway, malonyl-ACP => pimeloyl-ACP (module M00572, complete in this genome):
(1) Malonyl-[acyl-carrier protein] <=> Malonyl-[acp] methyl ester. S-Adenosyl-L-methionine + Malonyl-[acyl-carrier protein] <=> S-Adenosyl-L-homocysteine + Malonyl-[acp] methyl ester (R09543, EC 2.1.1.197). Catalysed by malonyl-CoA O-methyltransferase: VN24_09130.
(2) Malonyl-[acp] methyl ester <=> 3-Ketoglutaryl-[acp] methyl ester. Malonyl-[acp] methyl ester + Malonyl-[acyl-carrier protein] <=> 3-Ketoglutaryl-[acp] methyl ester + CO2 + Acyl-carrier protein (R10115, EC 2.3.1.179). Catalysed by 3-oxoacyl-[acyl-carrier-protein] synthase II: VN24_00335, VN24_20625, VN24_24300.
(3) 3-Ketoglutaryl-[acp] methyl ester <=> 3-Hydroxyglutaryl-[acp] methyl ester. 3-Ketoglutaryl-[acp] methyl ester + NADPH + H+ <=> 3-Hydroxyglutaryl-[acp] methyl ester + NADP+ (R10116, EC 1.1.1.100). Catalysed by 3-oxoacyl-[acyl-carrier protein] reductase: VN24_02610, VN24_03095, VN24_05830, VN24_06415, VN24_09255, VN24_09555, VN24_11625, fabG, VN24_16140, VN24_16790, VN24_17525, VN24_20615, VN24_21190.
(4) 3-Hydroxyglutaryl-[acp] methyl ester <=> Enoylglutaryl-[acp] methyl ester. 3-Hydroxyglutaryl-[acp] methyl ester <=> Enoylglutaryl-[acp] methyl ester + H2O (R10117, EC 4.2.1.59). Catalysed by 3-hydroxyacyl-[acyl-carrier-protein] dehydratase: VN24_08115.
(5) Enoylglutaryl-[acp] methyl ester <=> Glutaryl-[acp] methyl ester. Enoylglutaryl-[acp] methyl ester + NADPH + H+ <=> Glutaryl-[acp] methyl ester + NADP+ (R10118, EC 1.3.1.10). Catalysed by enoyl-[acyl-carrier protein] reductase I: VN24_07120.
(6) Glutaryl-[acp] methyl ester <=> 3-Ketopimeloyl-[acp] methyl ester. Glutaryl-[acp] methyl ester + Malonyl-[acyl-carrier protein] <=> 3-Ketopimeloyl-[acp] methyl ester + CO2 + Acyl-carrier protein (R10119, EC 2.3.1.179). Catalysed by 3-oxoacyl-[acyl-carrier-protein] synthase II: VN24_00335, VN24_20625, VN24_24300.
(7) 3-Ketopimeloyl-[acp] methyl ester <=> 3-Hydroxypimeloyl-[acp] methyl ester. 3-Ketopimeloyl-[acp] methyl ester + NADPH + H+ <=> 3-Hydroxypimeloyl-[acp] methyl ester + NADP+ (R10120, EC 1.1.1.100). Catalysed by 3-oxoacyl-[acyl-carrier protein] reductase: VN24_02610, VN24_03095, VN24_05830, VN24_06415, VN24_09255, VN24_09555, VN24_11625, fabG, VN24_16140, VN24_16790, VN24_17525, VN24_20615, VN24_21190.
(8) 3-Hydroxypimeloyl-[acp] methyl ester <=> Enoylpimeloyl-[acp] methyl ester. 3-Hydroxypimeloyl-[acp] methyl ester <=> Enoylpimeloyl-[acp] methyl ester + H2O (R10121, EC 4.2.1.59). Catalysed by 3-hydroxyacyl-[acyl-carrier-protein] dehydratase: VN24_08115.
(9) Enoylpimeloyl-[acp] methyl ester <=> Pimeloyl-[acyl-carrier protein] methyl ester. Enoylpimeloyl-[acp] methyl ester + NADPH + H+ <=> Pimeloyl-[acyl-carrier protein] methyl ester + NADP+ (R10122, EC 1.3.1.10). Catalysed by enoyl-[acyl-carrier protein] reductase I: VN24_07120.
(10) Pimeloyl-[acyl-carrier protein] methyl ester <=> Pimeloyl-[acyl-carrier protein]. Pimeloyl-[acyl-carrier protein] methyl ester + H2O <=> Pimeloyl-[acyl-carrier protein] + Methanol (R09725, EC 3.1.1.85). Catalysed by pimeloyl-[acyl-carrier protein] methyl ester esterase: VN24_09135.

Riboflavin biosynthesis, plants and bacteria, GTP => riboflavin/FMN/FAD (module M00125, complete in this genome):
(1) GTP <=> 2,5-Diamino-6-(5-phospho-D-ribosylamino)pyrimidin-4(3H)-one. GTP + 4 H2O <=> Formate + 2,5-Diamino-6-(5-phospho-D-ribosylamino)pyrimidin-4(3H)-one + 2 Orthophosphate (R00425, EC 3.5.4.25). Catalysed by GTP cyclohydrolase II: VN24_13810; 3,4-dihydroxy 2-butanone 4-phosphate synthase / GTP cyclohydrolase II: VN24_13810, VN24_25010.
(2) 2,5-Diamino-6-(5-phospho-D-ribosylamino)pyrimidin-4(3H)-one <=> 5-Amino-6-(5'-phosphoribosylamino)uracil. 2,5-Diamino-6-(5-phospho-D-ribosylamino)pyrimidin-4(3H)-one + H2O <=> 5-Amino-6-(5'-phosphoribosylamino)uracil + Ammonia (R03459, EC 3.5.4.26). Catalysed by diaminohydroxyphosphoribosylaminopyrimidine deaminase / 5-amino-6-(5-phosphoribosylamino)uracil reductase: VN24_25020.
(3) 5-Amino-6-(5'-phosphoribosylamino)uracil <=> 5-Amino-6-(5'-phospho-D-ribitylamino)uracil. 5-Amino-6-(5'-phospho-D-ribitylamino)uracil + NADP+ <=> 5-Amino-6-(5'-phosphoribosylamino)uracil + NADPH + H+ (R03458, EC 1.1.1.193). Catalysed by diaminohydroxyphosphoribosylaminopyrimidine deaminase / 5-amino-6-(5-phosphoribosylamino)uracil reductase: VN24_25020.
(4) 5-Amino-6-(5'-phospho-D-ribitylamino)uracil <=> 5-Amino-6-(1-D-ribitylamino)uracil. 5-Amino-6-(5'-phospho-D-ribitylamino)uracil + H2O <=> 5-Amino-6-(1-D-ribitylamino)uracil + Orthophosphate (R07280, EC 3.1.3.104). Catalysed by 5-amino-6-(5-phospho-D-ribitylamino)uracil phosphatase: VN24_15790.
(5) New starting compound: D-Ribulose 5-phosphate <=> L-3,4-Dihydroxybutan-2-one 4-phosphate. D-Ribulose 5-phosphate <=> L-3,4-Dihydroxybutan-2-one 4-phosphate + Formate (R07281, EC 4.1.99.12). Catalysed by 3,4-dihydroxy 2-butanone 4-phosphate synthase / GTP cyclohydrolase II: VN24_13810, VN24_25010.
(6) 5-Amino-6-(1-D-ribitylamino)uracil + L-3,4-Dihydroxybutan-2-one 4-phosphate <=> 6,7-Dimethyl-8-(D-ribityl)lumazine. 5-Amino-6-(1-D-ribitylamino)uracil + L-3,4-Dihydroxybutan-2-one 4-phosphate <=> 6,7-Dimethyl-8-(D-ribityl)lumazine + 2 H2O + Orthophosphate (R04457, EC 2.5.1.78). Catalysed by 6,7-dimethyl-8-ribityllumazine synthase: ribH (VN24_25005).
(7) 6,7-Dimethyl-8-(D-ribityl)lumazine <=> Riboflavin. 2 6,7-Dimethyl-8-(D-ribityl)lumazine <=> Riboflavin + 5-Amino-6-(1-D-ribitylamino)uracil (R00066, EC 2.5.1.9). Catalysed by riboflavin synthase: VN24_25015.
(8) Riboflavin <=> FMN. ATP + Riboflavin <=> ADP + FMN (R00549, EC 2.7.1.26). Catalysed by riboflavin kinase / FMN adenylyltransferase: VN24_01090, VN24_21090.
(9) FMN <=> FAD. ATP + FMN <=> Diphosphate + FAD (R00161, EC 2.7.7.2). Catalysed by riboflavin kinase / FMN adenylyltransferase: VN24_01090, VN24_21090.

C5 isoprenoid biosynthesis, non-mevalonate pathway (module M00096, complete in this genome):
(1) D-Glyceraldehyde 3-phosphate + Pyruvate <=> 1-Deoxy-D-xylulose 5-phosphate. Pyruvate + D-Glyceraldehyde 3-phosphate <=> 1-Deoxy-D-xylulose 5-phosphate + CO2 (R05636, EC 2.2.1.7). Catalysed by 1-deoxy-D-xylulose-5-phosphate synthase: VN24_25210.
(2) 1-Deoxy-D-xylulose 5-phosphate <=> 2-C-Methyl-D-erythritol 4-phosphate. 2-C-Methyl-D-erythritol 4-phosphate + NADP+ <=> 1-Deoxy-D-xylulose 5-phosphate + NADPH + H+ (R05688, EC 1.1.1.267). Catalysed by 1-deoxy-D-xylulose-5-phosphate reductoisomerase: VN24_21030.
(3) 2-C-Methyl-D-erythritol 4-phosphate <=> 4-(Cytidine 5'-diphospho)-2-C-methyl-D-erythritol. 2-C-Methyl-D-erythritol 4-phosphate + CTP <=> 4-(Cytidine 5'-diphospho)-2-C-methyl-D-erythritol + Diphosphate (R05633, EC 2.7.7.60). Catalysed by 2-C-methyl-D-erythritol 4-phosphate cytidylyltransferase: VN24_12515.
(4) 4-(Cytidine 5'-diphospho)-2-C-methyl-D-erythritol <=> 2-Phospho-4-(cytidine 5'-diphospho)-2-C-methyl-D-erythritol. 4-(Cytidine 5'-diphospho)-2-C-methyl-D-erythritol + ATP <=> 2-Phospho-4-(cytidine 5'-diphospho)-2-C-methyl-D-erythritol + ADP (R05634, EC 2.7.1.148). Catalysed by 4-diphosphocytidyl-2-C-methyl-D-erythritol kinase: ipk (VN24_10365).
(5) 2-Phospho-4-(cytidine 5'-diphospho)-2-C-methyl-D-erythritol <=> 2-C-Methyl-D-erythritol 2,4-cyclodiphosphate. 2-Phospho-4-(cytidine 5'-diphospho)-2-C-methyl-D-erythritol <=> 2-C-Methyl-D-erythritol 2,4-cyclodiphosphate + CMP (R05637, EC 4.6.1.12). Catalysed by 2-C-methyl-D-erythritol 2,4-cyclodiphosphate synthase: VN24_12520.
(6) 2-C-Methyl-D-erythritol 2,4-cyclodiphosphate <=> 1-Hydroxy-2-methyl-2-butenyl 4-diphosphate. 2-C-Methyl-D-erythritol 2,4-cyclodiphosphate + 2 Reduced ferredoxin <=> 1-Hydroxy-2-methyl-2-butenyl 4-diphosphate + H2O + 2 Oxidized ferredoxin (R08689, EC 1.17.7.1). Catalysed by (E)-4-hydroxy-3-methylbut-2-enyl-diphosphate synthase: VN24_17615. Alternatively: 1-Hydroxy-2-methyl-2-butenyl 4-diphosphate + H2O + Oxidized flavodoxin <=> 2-C-Methyl-D-erythritol 2,4-cyclodiphosphate + Reduced flavodoxin (R10859, EC 1.17.7.3). Catalysed by (E)-4-hydroxy-3-methylbut-2-enyl-diphosphate synthase: VN24_17615.
(7) 1-Hydroxy-2-methyl-2-butenyl 4-diphosphate <=> Isopentenyl diphosphate. 1-Hydroxy-2-methyl-2-butenyl 4-diphosphate + 2 Reduced ferredoxin + 2 H+ <=> Isopentenyl diphosphate + 2 Oxidized ferredoxin + H2O (R05884, EC 1.17.7.4). Catalysed by 4-hydroxy-3-methylbut-2-en-1-yl diphosphate reductase: VN24_16330.
(8) Isopentenyl diphosphate <=> Dimethylallyl diphosphate (R01123, EC 5.3.3.2). Catalysed by isopentenyl-diphosphate Delta-isomerase: VN24_17390.

Heme biosynthesis, bacteria, glutamyl-tRNA => coproporphyrin III => heme (module M00926, complete in this genome):
(1) L-Glutamyl-tRNA(Glu) <=> (S)-4-Amino-5-oxopentanoate. L-Glutamyl-tRNA(Glu) + NADPH + H+ <=> (S)-4-Amino-5-oxopentanoate + tRNA(Glu) + NADP+ (R04109, EC 1.2.1.70). Catalysed by glutamyl-tRNA reductase: VN24_17645.
(2) (S)-4-Amino-5-oxopentanoate <=> 5-Aminolevulinate. 5-Aminolevulinate <=> (S)-4-Amino-5-oxopentanoate (R02272, EC 5.4.3.8). Catalysed by glutamate-1-semialdehyde 2,1-aminomutase: VN24_07010, VN24_16795, VN24_17675.
(3) 5-Aminolevulinate <=> Porphobilinogen. 2 5-Aminolevulinate <=> Porphobilinogen + 2 H2O (R00036, EC 4.2.1.24). Catalysed by porphobilinogen synthase: VN24_17670.
(4) Porphobilinogen <=> Hydroxymethylbilane. 4 Porphobilinogen + H2O <=> Hydroxymethylbilane + 4 Ammonia (R00084, EC 2.5.1.61). Catalysed by hydroxymethylbilane synthase: VN24_17660.
(5) Hydroxymethylbilane <=> Uroporphyrinogen III. Hydroxymethylbilane <=> Uroporphyrinogen III + H2O (R03165, EC 4.2.1.75). Catalysed by uroporphyrinogen III methyltransferase / synthase: VN24_17665.
(6) Uroporphyrinogen III <=> Coproporphyrinogen III. Uroporphyrinogen III <=> Coproporphyrinogen III + 4 CO2 (R03197, EC 4.1.1.37). Catalysed by uroporphyrinogen decarboxylase: VN24_00565.
(7) Coproporphyrinogen III <=> Coproporphyrin III. Coproporphyrinogen III + 3 Oxygen <=> Coproporphyrin III + 3 Hydrogen peroxide (R04178, EC 1.3.3.15). Catalysed by protoporphyrinogen/coproporphyrinogen III oxidase: VN24_00555.
(8) Coproporphyrin III <=> Fe-coproporphyrin III. Fe-coproporphyrin III + 2 H+ <=> Coproporphyrin III + Fe2+ (R11329, EC 4.99.1.9). Catalysed by protoporphyrin/coproporphyrin ferrochelatase: VN24_00560.
(9) Fe-coproporphyrin III <=> Heme. Fe-coproporphyrin III + 2 Hydrogen peroxide <=> Heme + 2 CO2 + 4 H2O (R11522, EC 1.3.98.5). Catalysed by hydrogen peroxide-dependent heme synthase: VN24_16000.

Deoxyribonucleotide biosynthesis, ADP/GDP/CDP/UDP => dATP/dGTP/dCTP/dUTP (module M00053, complete in this genome):
(1) ADP <=> dADP. dADP + Thioredoxin disulfide + H2O <=> Thioredoxin + ADP (R02017, EC 1.17.4.1). Catalysed by ribonucleoside-diphosphate reductase alpha chain: VN24_04900, VN24_25955; ribonucleoside-diphosphate reductase beta chain: VN24_04895.
(2) dADP <=> dATP. ATP + dADP <=> ADP + dATP (R01137, EC 2.7.4.6). Catalysed by nucleoside-diphosphate kinase: VN24_24720.
(3) New starting compound: GDP <=> dGDP. dGDP + Thioredoxin disulfide + H2O <=> GDP + Thioredoxin (R02019, EC 1.17.4.1). Catalysed by ribonucleoside-diphosphate reductase alpha chain: VN24_04900, VN24_25955; ribonucleoside-diphosphate reductase beta chain: VN24_04895.
(4) dGDP <=> dGTP. ATP + dGDP <=> ADP + dGTP (R01857, EC 2.7.4.6). Catalysed by nucleoside-diphosphate kinase: VN24_24720.
(5) New starting compound: CDP <=> dCDP. dCDP + Thioredoxin disulfide + H2O <=> Thioredoxin + CDP (R02024, EC 1.17.4.1). Catalysed by ribonucleoside-diphosphate reductase alpha chain: VN24_04900, VN24_25955; ribonucleoside-diphosphate reductase beta chain: VN24_04895.
(6) dCDP <=> dCTP. ATP + dCDP <=> ADP + dCTP (R02326, EC 2.7.4.6). Catalysed by nucleoside-diphosphate kinase: VN24_24720.
(7) New starting compound: UDP <=> dUDP. dUDP + Thioredoxin disulfide + H2O <=> Thioredoxin + UDP (R02018, EC 1.17.4.1). Catalysed by ribonucleoside-diphosphate reductase alpha chain: VN24_04900, VN24_25955; ribonucleoside-diphosphate reductase beta chain: VN24_04895.
(8) dUDP <=> dUTP. ATP + dUDP <=> ADP + dUTP (R02331, EC 2.7.4.6). Catalysed by nucleoside-diphosphate kinase: VN24_24720.

PreQ1 biosynthesis, GTP => 7-Aminomethyl-7-deazaguanine (module M00988, complete in this genome):
(1) GTP <=> Formamidopyrimidine nucleoside triphosphate. GTP + H2O <=> Formamidopyrimidine nucleoside triphosphate (R00428, EC 3.5.4.16). Catalysed by GTP cyclohydrolase IA: VN24_07295.
(2) Formamidopyrimidine nucleoside triphosphate <=> 2,5-Diaminopyrimidine nucleoside triphosphate. Formamidopyrimidine nucleoside triphosphate + H2O <=> 2,5-Diaminopyrimidine nucleoside triphosphate + Formate (R05046, EC 3.5.4.16). Catalysed by GTP cyclohydrolase IA: VN24_07295.
(3) 2,5-Diaminopyrimidine nucleoside triphosphate <=> 2,5-Diamino-6-(5'-triphosphoryl-3',4'-trihydroxy-2'-oxopentyl)-amino-4-oxopyrimidine (R05048, EC 3.5.4.16). Catalysed by GTP cyclohydrolase IA: VN24_07295.
(4) 2,5-Diamino-6-(5'-triphosphoryl-3',4'-trihydroxy-2'-oxopentyl)-amino-4-oxopyrimidine <=> 7,8-Dihydroneopterin 3'-triphosphate. 7,8-Dihydroneopterin 3'-triphosphate + H2O <=> 2,5-Diamino-6-(5'-triphosphoryl-3',4'-trihydroxy-2'-oxopentyl)-amino-4-oxopyrimidine (R04639, EC 3.5.4.16). Catalysed by GTP cyclohydrolase IA: VN24_07295.
(5) 7,8-Dihydroneopterin 3'-triphosphate <=> 6-Carboxy-5,6,7,8-tetrahydropterin. 7,8-Dihydroneopterin 3'-triphosphate + H2O <=> 6-Carboxy-5,6,7,8-tetrahydropterin + Acetaldehyde + Triphosphate (R09959, EC 4.1.2.50). Catalysed by 6-pyruvoyltetrahydropterin/6-carboxytetrahydropterin synthase: VN24_12320.
(6) 6-Carboxy-5,6,7,8-tetrahydropterin <=> 7-Carboxy-7-carbaguanine. 6-Carboxy-5,6,7,8-tetrahydropterin <=> 7-Carboxy-7-carbaguanine + Ammonia (R10002, EC 4.3.99.3). Catalysed by 7-carboxy-7-deazaguanine synthase: VN24_12325.
(7) 7-Carboxy-7-carbaguanine <=> 7-Cyano-7-carbaguanine. 2 ATP + Ammonia + 7-Carboxy-7-carbaguanine <=> 2 AMP + 2 Diphosphate + 7-Cyano-7-carbaguanine (R09978, EC 6.3.4.20). Catalysed by 7-cyano-7-deazaguanine synthase: VN24_12315.
(8) 7-Cyano-7-carbaguanine <=> 7-Aminomethyl-7-carbaguanine. 7-Aminomethyl-7-carbaguanine + 2 NADP+ <=> 7-Cyano-7-carbaguanine + 2 NADPH + 2 H+ (R07605, EC 1.7.1.13). Catalysed by 7-cyano-7-deazaguanine reductase: VN24_12330.

Shikimate pathway, phosphoenolpyruvate + erythrose-4P => chorismate (module M00022, complete in this genome):
(1) Phosphoenolpyruvate + D-Erythrose 4-phosphate <=> 2-Dehydro-3-deoxy-D-arabino-heptonate 7-phosphate. Phosphoenolpyruvate + D-Erythrose 4-phosphate + H2O <=> 2-Dehydro-3-deoxy-D-arabino-heptonate 7-phosphate + Orthophosphate (R01826, EC 2.5.1.54). Catalysed by 3-deoxy-7-phosphoheptulonate synthase: VN24_16340.
(2) 2-Dehydro-3-deoxy-D-arabino-heptonate 7-phosphate <=> 3-Dehydroquinate. 2-Dehydro-3-deoxy-D-arabino-heptonate 7-phosphate <=> 3-Dehydroquinate + Orthophosphate (R03083, EC 4.2.3.4). Catalysed by 3-dehydroquinate synthase: VN24_24705.
(3) 3-Dehydroquinate <=> 3-Dehydroshikimate. 3-Dehydroquinate <=> 3-Dehydroshikimate + H2O (R03084, EC 4.2.1.10). Catalysed by 3-dehydroquinate dehydratase II: VN24_25340.
(4) 3-Dehydroshikimate <=> Shikimate. Shikimate + NADP+ <=> 3-Dehydroshikimate + NADPH + H+ (R02413, EC 1.1.1.25). Catalysed by shikimate dehydrogenase: VN24_18895, VN24_23650.
(5) Shikimate <=> Shikimate 3-phosphate. ATP + Shikimate <=> ADP + Shikimate 3-phosphate (R02412, EC 2.7.1.71). Catalysed by shikimate kinase: VN24_19895.
(6) Shikimate 3-phosphate <=> 5-O-(1-Carboxyvinyl)-3-phosphoshikimate. Phosphoenolpyruvate + Shikimate 3-phosphate <=> Orthophosphate + 5-O-(1-Carboxyvinyl)-3-phosphoshikimate (R03460, EC 2.5.1.19). Catalysed by 3-phosphoshikimate 1-carboxyvinyltransferase: VN24_19900.
(7) 5-O-(1-Carboxyvinyl)-3-phosphoshikimate <=> Chorismate. 5-O-(1-Carboxyvinyl)-3-phosphoshikimate <=> Chorismate + Orthophosphate (R01714, EC 4.2.3.5). Catalysed by chorismate synthase: VN24_03505, VN24_24710.

NAD biosynthesis, aspartate => quinolinate => NAD (module M00115, complete in this genome):
(1) L-Aspartate <=> Iminoaspartate. L-Aspartate + Oxygen <=> Iminoaspartate + Hydrogen peroxide (R00481, EC 1.4.3.16). Catalysed by L-aspartate oxidase: VN24_10595. Alternatively: L-Aspartate + NAD+ <=> Iminoaspartate + NADH + H+ (R07410, EC 1.4.1.21). Catalysed by aspartate dehydrogenase: VN24_20300. Alternatively: L-Aspartate + NADP+ <=> Iminoaspartate + NADPH + H+ (R07407, EC 1.4.1.21). Catalysed by aspartate dehydrogenase: VN24_20300.
(2) Iminoaspartate <=> Quinolinate. Quinolinate + 2 H2O + Orthophosphate <=> Iminoaspartate + Glycerone phosphate (R04292, EC 2.5.1.72). Catalysed by quinolinate synthase: VN24_10590.
(3) Quinolinate <=> Nicotinate D-ribonucleotide. Nicotinate D-ribonucleotide + Diphosphate + CO2 <=> Quinolinate + 5-Phospho-alpha-D-ribose 1-diphosphate (R03348, EC 2.4.2.19). Catalysed by nicotinate-nucleotide pyrophosphorylase (carboxylating): VN24_10600.
(4) Nicotinate D-ribonucleotide <=> Deamino-NAD+. ATP + Nicotinate D-ribonucleotide <=> Diphosphate + Deamino-NAD+ (R03005, EC 2.7.7.18). Catalysed by nicotinate-nucleotide adenylyltransferase: nadD (VN24_18905).
(5) Deamino-NAD+ <=> NAD+. ATP + Deamino-NAD+ + Ammonia <=> AMP + Diphosphate + NAD+ (R00189, EC 6.3.1.5). Catalysed by NAD+ synthase: VN24_04520.

UDP-MurNAc biosynthesis, Fru-6P => UDP-MurNAc (module M00995, complete in this genome):
(1) D-Fructose 6-phosphate <=> D-Glucosamine 6-phosphate. L-Glutamine + D-Fructose 6-phosphate <=> L-Glutamate + D-Glucosamine 6-phosphate (R00768, EC 2.6.1.16). Catalysed by glutamine---fructose-6-phosphate transaminase (isomerizing): VN24_12965, VN24_15070.
(2) D-Glucosamine 6-phosphate <=> alpha-D-Glucosamine 1-phosphate. alpha-D-Glucosamine 1-phosphate <=> D-Glucosamine 6-phosphate (R02060, EC 5.4.2.10). Catalysed by phosphoglucosamine mutase: VN24_12960.
(3) alpha-D-Glucosamine 1-phosphate <=> N-Acetyl-alpha-D-glucosamine 1-phosphate. Acetyl-CoA + alpha-D-Glucosamine 1-phosphate <=> CoA + N-Acetyl-alpha-D-glucosamine 1-phosphate (R05332, EC 2.3.1.157). Catalysed by bifunctional UDP-N-acetylglucosamine pyrophosphorylase / glucosamine-1-phosphate N-acetyltransferase: glmU (VN24_10385).
(4) N-Acetyl-alpha-D-glucosamine 1-phosphate <=> UDP-N-acetyl-alpha-D-glucosamine. UTP + N-Acetyl-alpha-D-glucosamine 1-phosphate <=> Diphosphate + UDP-N-acetyl-alpha-D-glucosamine (R00416, EC 2.7.7.23). Catalysed by bifunctional UDP-N-acetylglucosamine pyrophosphorylase / glucosamine-1-phosphate N-acetyltransferase: glmU.
(5) UDP-N-acetyl-alpha-D-glucosamine <=> UDP-N-acetyl-3-(1-carboxyvinyl)-D-glucosamine. Phosphoenolpyruvate + UDP-N-acetyl-alpha-D-glucosamine <=> UDP-N-acetyl-3-(1-carboxyvinyl)-D-glucosamine + Orthophosphate (R00660, EC 2.5.1.7). Catalysed by UDP-N-acetylglucosamine 1-carboxyvinyltransferase: VN24_08175, VN24_10925, VN24_19600.
(6) UDP-N-acetyl-3-(1-carboxyvinyl)-D-glucosamine <=> UDP-N-acetylmuramate. UDP-N-acetylmuramate + NAD+ <=> UDP-N-acetyl-3-(1-carboxyvinyl)-D-glucosamine + NADH + H+ (R03191, EC 1.3.1.98). Catalysed by UDP-N-acetylmuramate dehydrogenase: VN24_19595. Alternatively: UDP-N-acetylmuramate + NADP+ <=> UDP-N-acetyl-3-(1-carboxyvinyl)-D-glucosamine + NADPH + H+ (R03192, EC 1.3.1.98). Catalysed by UDP-N-acetylmuramate dehydrogenase: VN24_19595.

Pyrimidine degradation, uracil => beta-alanine, thymine => 3-aminoisobutanoate (module M00046, complete in this genome):
(1) Uracil <=> 5,6-Dihydrouracil. 5,6-Dihydrouracil + NAD+ <=> Uracil + NADH + H+ (R00977, EC 1.3.1.1). Catalysed by dihydropyrimidine dehydrogenase (NAD+) subunit PreT: VN24_02835; dihydropyrimidine dehydrogenase (NAD+) subunit PreA: VN24_02830.
(2) 5,6-Dihydrouracil <=> 3-Ureidopropionate. 5,6-Dihydrouracil + H2O <=> 3-Ureidopropionate (R02269, EC 3.5.2.2). Catalysed by dihydropyrimidinase: VN24_02825, VN24_21770.
(3) 3-Ureidopropionate <=> beta-Alanine. 3-Ureidopropionate + H2O <=> beta-Alanine + CO2 + Ammonia (R00905, EC 3.5.1.6). Catalysed by beta-ureidopropionase: VN24_09585; beta-ureidopropionase / N-carbamoyl-L-amino-acid hydrolase: VN24_00580, VN24_05155, VN24_05775, VN24_13540.
(4) New starting compound: Thymine <=> (R)-5,6-Dihydrothymine. (R)-5,6-Dihydrothymine + NAD+ <=> Thymine + NADH + H+ (R11026, EC 1.3.1.1). Catalysed by dihydropyrimidine dehydrogenase (NAD+) subunit PreT: VN24_02835; dihydropyrimidine dehydrogenase (NAD+) subunit PreA: VN24_02830.
(5) (R)-5,6-Dihydrothymine <=> (R)-3-Ureidoisobutyrate. (R)-5,6-Dihydrothymine + H2O <=> (R)-3-Ureidoisobutyrate (R03055, EC 3.5.2.2). Catalysed by dihydropyrimidinase: VN24_02825, VN24_21770.
(6) (R)-3-Ureidoisobutyrate <=> (R)-3-Amino-2-methylpropanoate. (R)-3-Ureidoisobutyrate + H2O <=> (R)-3-Amino-2-methylpropanoate + CO2 + Ammonia (R04666, EC 3.5.1.6). Catalysed by beta-ureidopropionase: VN24_09585; beta-ureidopropionase / N-carbamoyl-L-amino-acid hydrolase: VN24_00580, VN24_05155, VN24_05775, VN24_13540.

Pyrimidine deoxyribonucleotide biosynthesis, UDP => dTTP (module M00938, complete in this genome):
(1) UDP <=> dUDP. Reaction R02018 (VN24_04900, VN24_25955, VN24_04895), as in step 7 of module M00053.
(2) dUDP <=> dUTP. Reaction R02331 (VN24_24720), as in step 8 of module M00053.
(3) dUTP <=> dUMP. dUTP + H2O <=> dUMP + Diphosphate (R02100, EC 3.6.1.23). Catalysed by dUTP diphosphatase: VN24_21125.
(4) dUMP <=> dTMP. dUMP + 5,10-Methylenetetrahydrofolate <=> Dihydrofolate + dTMP (R02101, EC 2.1.1.45). Catalysed by thymidylate synthase: VN24_23985.
(5) dTMP <=> dTDP. ATP + dTMP <=> ADP + dTDP (R02094, EC 2.7.4.9). Catalysed by dTMP kinase: VN24_00105, VN24_10275.
(6) dTDP <=> dTTP. ATP + dTDP <=> ADP + dTTP (R02093, EC 2.7.4.6). Catalysed by nucleoside-diphosphate kinase: VN24_24720.

Adenine ribonucleotide degradation, AMP => Urate (module M00958, complete in this genome):
(1) AMP <=> IMP. Reaction R00181. No gene is listed for this step.
(2) IMP <=> Inosine. IMP + H2O <=> Inosine + Orthophosphate (R01126, EC 3.1.3.5). Catalysed by 5'-nucleotidase: VN24_17145; 2',3'-cyclic-nucleotide 2'-phosphodiesterase / 3'-nucleotidase / 5'-nucleotidase: VN24_21580.
(3) From the substrate of step 1: AMP <=> Adenosine. AMP + H2O <=> Adenosine + Orthophosphate (R00183, EC 3.1.3.5). Catalysed by 5'-nucleotidase: VN24_17145; 2',3'-cyclic-nucleotide 2'-phosphodiesterase / 3'-nucleotidase / 5'-nucleotidase: VN24_21580.
(4) Adenosine <=> Inosine. Adenosine + H2O <=> Inosine + Ammonia (R01560, EC 3.5.4.4). Catalysed by adenosine deaminase: VN24_04140, VN24_17975; purine-nucleoside/S-methyl-5'-thioadenosine phosphorylase / adenosine deaminase: VN24_19645.
